One subsystem of P1_C12 (Mvgnu/glyclact), a genome-scale metabolic model of an organism or community that the file does not name: 4 reactions.
The model file names no subsystems; reactions are grouped by the subsystem or pathway that their identifiers have in BiGG, VMH, KEGG or MetaCyc, so a group may be only a fragment of its pathway.

1. DH36M
   (3S)-3,6-Diaminohexanoate → (3S,5S)-3,5-diaminohexanoate + H+  (cytosol)

2. DH35O
   (3S,5S)-3,5-diaminohexanoate + H2O + NAD+ → (S)-5-amino-3-oxohexanoate + NADH + Ammonium  (cytosol)

3. A53C
   (S)-5-amino-3-oxohexanoate + Acetyl-CoA + 3 H+ → L-3-aminobutyryl-CoA + Acetoacetate  (cytosol)

4. AB3CL
   L-3-aminobutyryl-CoA + H+ → Crotonyl-CoA + Ammonium  (cytosol)

Subsystem: Lysine degradation